Pathway: Bacterial chemotaxis - Bacillus sp. SD-4
KEGG pathway basd02030
Organism: Bacillus sp. SD-4 (Prokaryotes > Bacteria > Bacilli > Bacillus)
The steps and any description are KEGG's general ones. This genome's genes are matched to them by orthology.
Class: Cellular Processes > Cell motility

Chemotaxis is the process by which cells sense chemical gradients in their environment and then move towards more favorable conditions. In chemotaxis, events at the receptors control autophosphorylation of the CheA histidine kinase, and the phosphohistidine is the substrate for the response regulator CheY, which catalyzes the transfer of the phosphoryl group to a conserved aspartate. The resulting CheY-P can interact with the switch mechanism in the motor. This interaction causes a change in behavior, such as in direction or speed of rotation of flagella.

## Interactions and regulation (reference wiring, genes placed by orthology)
  Key: -> activation, -| inhibition, => induced expression, =| repressed expression, --- binding, -+- dissociation, ..> indirect effect, -/- lost interaction, ... state change.
  LCG60_14150 [cheA]/LCG60_16260 [cheA] -> LCG60_14155 [cheY]; LCG60_14020 [cheV] (phosphorylation)
  LCG60_14155 [cheY] ..> the complex of fliN/LCG60_13995 [fliN]/LCG60_14145 [fliN] + fliM + fliG
  the complex of fliN/LCG60_13995 [fliN]/LCG60_14145 [fliN] + fliM + fliG ..> the complex of motA/LCG60_14165 [motA] + motB/LCG60_14160 [motB]
  cheR/LCG60_16265 [cheR] -> LCG60_06075 [mcp] group (LCG60_06075 [mcp], LCG60_10140 [mcp], LCG60_12585 [mcp], LCG60_15670 [mcp], LCG60_18180 [mcp], LCG60_18315 [mcp], LCG60_18320 [mcp], LCG60_18480 [mcp], LCG60_20360 [mcp], LCG60_20895 [mcp], LCG60_20985 [mcp], LCG60_23285 [mcp], LCG60_23335 [mcp]) (methylation, inhibition)
  LCG60_06075 [mcp] group -> LCG60_14150 [cheA]/LCG60_16260 [cheA]
  fliN/LCG60_13995 [fliN]/LCG60_14145 [fliN] -| LCG60_14155 [cheY] (dephosphorylation)
  D-Ribose -> rbsB

## Genes
  LCG60_06075: methyl-accepting chemotaxis protein [K03406]
  LCG60_10140: methyl-accepting chemotaxis protein [K03406]
  LCG60_12585: methyl-accepting chemotaxis protein [K03406]
  LCG60_15670: methyl-accepting chemotaxis protein [K03406]
  LCG60_18180: methyl-accepting chemotaxis protein [K03406]
  LCG60_18315: methyl-accepting chemotaxis protein [K03406]
  LCG60_18320: methyl-accepting chemotaxis protein [K03406]
  LCG60_18480: DUF4077 domain-containing protein [K03406]
  LCG60_20360: methyl-accepting chemotaxis protein [K03406]
  LCG60_20895: methyl-accepting chemotaxis protein [K03406]
  LCG60_20985: methyl-accepting chemotaxis protein [K03406]
  LCG60_23285: methyl-accepting chemotaxis protein [K03406]
  LCG60_23335: methyl-accepting chemotaxis protein [K03406]
  rbsB (LCG60_20430): (GenBank) ribose ABC transporter substrate-binding protein RbsB [K10439]
  LCG60_14150: chemotaxis protein CheA [K03407; EC 2.7.13.3]
  LCG60_16260: response regulator [K03407; EC 2.7.13.3]
  LCG60_14155: response regulator [K03413]
  LCG60_14020: chemotaxis protein [K03415]
  cheR (LCG60_14130): (GenBank) protein-glutamate O-methyltransferase CheR [K00575; EC 2.1.1.80]
  LCG60_16265: protein-glutamate O-methyltransferase CheR [K00575; EC 2.1.1.80]
  fliG (LCG60_14065): (GenBank) flagellar motor switch protein FliG [K02410]
  fliM (LCG60_13990): (GenBank) flagellar motor switch protein FliM [K02416]
  fliN (LCG60_13985): (GenBank) flagellar motor switch protein FliN [K02417]
  LCG60_13995: flagellar motor switch protein FliN [K02417]
  LCG60_14145: flagellar motor switch protein [K02417]
  motA (LCG60_03600): (GenBank) flagellar motor stator protein MotA [K02556]
  LCG60_14165: flagellar motor protein MotP [K02556]
  motB (LCG60_03595): (GenBank) flagellar motor protein MotB [K02557]
  LCG60_14160: OmpA family protein [K02557]
